PlantCoreMetabolism v1.3.0 (cropsinsilico/ODE_FBA_Photosynthesis2021): alaninebiosynthesisII
Organism: an organism or community that the file does not name
3 reactions and 3 genes.

1. ALANINE-AMINOTRANSFERASE-RXN:Alanine aminotransferase (ALANINE_AMINOTRANSFERASE_RXN_m), EC 2.6.1.2
   2-KETOGLUTARATE + L-ALPHA-ALANINE <-> L-Glutamate + Pyruvate  (mitochondrion)
   Genes: Glyma.07G045900

2. ALANINE-AMINOTRANSFERASE-RXN:Alanine aminotransferase (ALANINE_AMINOTRANSFERASE_RXN_x), EC 2.6.1.2
   2-KETOGLUTARATE + L-ALPHA-ALANINE <-> Pyruvate + L-Glutamate  (peroxisome)

3. ALANINE-AMINOTRANSFERASE-RXN:Alanine aminotransferase (ALANINE_AMINOTRANSFERASE_RXN_c), EC 2.6.1.2
   2-KETOGLUTARATE + L-ALPHA-ALANINE <-> Pyruvate + L-Glutamate  (cytoplasm)
   Genes: Glyma.02G038100 or Glyma.02G037600